Gut microbiome atlas model msp_0312: Histidine metabolism
Organism: Firmicutes bacterium CAG:110 (metagenomic species pangenome msp_0312)
7 reactions.
The model file names no subsystems; reactions are grouped by the subsystem or pathway that their identifiers have in BiGG, VMH, KEGG or MetaCyc, so a group may be only a fragment of its pathway.

1. 1-(5-Phospho-D-ribosyl)-ATP:pyrophosphate phosphoribosyl-transferase (rxn00789), EC 2.4.2.17
   ATP + PRPP -> PPi + Phosphoribosyl-ATP  (cytosol)

2. Phosphoribosyl-ATP pyrophosphohydrolase (rxn02834), EC 3.6.1.31
   H2O + Phosphoribosyl-ATP -> PPi + Phosphoribosyl-AMP  (cytosol)

3. 1-(5-phospho-D-ribosyl)-AMP 1,6-hydrolase (rxn02835), EC 3.5.4.19
   H2O + Phosphoribosyl-AMP <-> phosphoribosylformiminoaicar-phosphate  (cytosol)

4. N-(5'-Phospho-D-ribosylformimino)-5-amino-1- (rxn03175), EC 5.3.1.16
   phosphoribosylformiminoaicar-phosphate <-> phosphoribulosylformimino-AICAR-phosphate  (cytosol)

5. Imidazole-glycerol-3-phosphate synthase (rxn03135), EC 2.4.2.-, 4.1.3.-, 4.3.2.10
   L-Glutamine + phosphoribulosylformimino-AICAR-phosphate -> L-Glutamate + H+ + D-erythro-imidazol-glycerol-phosphate + AICAR  (cytosol)

6. 5-Amino-2-oxopentanoate:2-oxoglutarate aminotransferase (rxn02320), EC 2.6.1.9
   2-Oxoglutarate + L-histidinol-phosphate <-> L-Glutamate + imidazole acetol-phosphate  (cytosol)

7. L-Histidinol-phosphate phosphohydrolase (rxn02160), EC 3.1.3.15
   H2O + L-histidinol-phosphate -> Phosphate + H+ + L-Histidinol  (cytosol)